Beijerinckiaceae (asaldivar93/cobra): Reactions with no subsystem (part 6 of 6)
Organism: an organism or community that the file does not name
1146 reactions and 2666 genes.

929. _RXN1G_1438
   6-O-cis-keto-mycolyl-trehalose 6-phosphate + H2O => CPD1G-1353 + Phosphate  (cytosol)
   Genes: G185E-6208 or G185E-7677

930. _RXN1G_1439
   6-O-trans-keto-mycolyl-trehalose 6-phosphate + H2O => CPD1G-1354 + Phosphate  (cytosol)
   Genes: G185E-6208 or G185E-7677

931. _RXN1G_1435
   6'-O-mycolyltrehalose-6'phosphate + H2O => CPD1G-1344 + Phosphate  (cytosol)
   Genes: G185E-6208 or G185E-7677

932. _RXN1G_874
   2 CPD1G-1344 => 6-O-[(11E)-3-hydroxy-2-tetradecyloctadec-11-enoyl]-alpha-D-glucopyranosyl 6-O-[(11E)-3-hydroxy-2-tetradecyloctadec-11-enoyl]-alpha-D-glucopyranoside + (Glc)2  (cytosol)
   Genes: G185E-8100 or G185E-6081 or G185E-4246

933. _RXN1G_3667
   a trans-delta20-39-oxo-40-methyl-C60:1-[acp] <=> a trans-keto-C61-meroacyl-[acp]  (cytosol)
   Genes: G185E-4635

934. _RXN0_6710
   5-phosphonato-alpha-D-ribose cyclic-1,2-phosphate + H2O => H+ + 1,5-di-O-phosphonato-alpha-D-ribofuranose  (cytosol)
   Genes: G-44622 or EG10725

935. _PHOSPHORIBOKINASE_RXN
   D-Ribose 5-phosphate + ATP <=> ADP + 1,5-di-O-phosphonato-alpha-D-ribofuranose + H+  (cytosol)

936. _12153_RXN
   4-Hydroxyphenylacetaldehyde + NAD+ + H2O => 2 H+ + NADH + 4 Hydroxyphenylacetic acid  (cytosol)
   Genes: G-17925

937. _RXN_8505
   4 Hydroxyphenylacetic acid + O2 + FADH2 => H+ + 3-4-Dihydroxyphenylacetate + H2O + FAD  (cytosol)
   Genes: G-2001

938. _RXN_10011
   CPD-10767 + H2O => CPD-10768 + Phosphate  (cytosol)

939. _RXN0_1402
   Alpha-D-Ribose 1-phosphate + ATP => ADP + 1,5-di-O-phosphonato-alpha-D-ribofuranose + H+  (cytosol)

940. _HYDROXYPYRUVATE_REDUCTASE_RXN
   Hydroxypyruvate + NADH + H+ <=> (R)-Glycerate + NAD+  (cytosol)
   Genes: G-2881 or G-3341 or HS06275 or AT1G12550 or AT1G79870

941. _GKI_RXN
   (R)-Glycerate + ATP => H+ + D-Glycerate 2-phosphate + ADP  (cytosol)
   Genes: G-80400 or G-3281 or G-11773 or G6283 or EG11175

942. _GLYCERATE_DEHYDROGENASE_RXN
   H+ + Hydroxypyruvate + NADH <=> (R)-Glycerate + NAD+  (cytosol)
   Genes: AT1G68010

943. _GLY3KIN_RXN
   (R)-Glycerate + ATP => H+ + 3-Phospho-D-glycerate + ADP  (cytosol)
   Genes: AT1G80380 Closed in the default model.

944. _RXN1_42
   (3R)-3-Hydroxybutanoyl-CoA <=> CoA + PHB  (cytosol)
   Genes: G-9970 or G6751

945. _31175_RXN
   PHB + H2O => (R)-3-Hydroxybutanoate  (cytosol)
   Genes: G-12287

946. _3_HYDROXYBUTYRATE_DEHYDROGENASE_RXN
   (R)-3-Hydroxybutanoate + NAD+ => Acetoacetate + NADH + H+  (cytosol)
   Genes: HS08987 or HS08579

947. _ACETOACETYL_COA_HYDROLASE_RXN
   H2O + Acetoacetyl-CoA => H+ + Acetoacetate + CoA  (cytosol)
   Genes: G-105 or G-106

948. _13154_RXN
   Precorrin 6A + NADPH + H+ <=> Precorrin 6B + NADP+  (cytosol)
   Genes: G-488

949. _5412_RXN
   H+ + Precorrin 8 <=> Hydrogenobyrinate  (cytosol)
   Genes: G-490

950. _RXN_9234
   2-[(2E,6E,10E,14E,18E,22E,26E,30E,34E)-3,7,11,15,19,23,27,31,35,39-decamethyltetraconta-2,6,10,14,18,22,26,30,34,38-decaen-1-yl]-6-methoxyphenol + O2 + NADPH + H+ => 2-[(2E,6E,10E,14E,18E,22E,26E,30E,34E)-3,7,11,15,19,23,27,31,35,39-decamethyltetraconta-2,6,10,14,18,22,26,30,34,38-decaen-1-yl]-6-methoxybenzene-1,4-diol + H2O + NADP+  (cytosol)
   Genes: G-55029

951. _RXN_9241
   2-methoxy-6-(all-trans-nonaprenyl)phenol + O2 + NADPH + H+ => 2-methoxy-6-[(2E,6E,10E,14E,18E,22E,26E,30E)-3,7,11,15,19,23,27,31,35-nonamethylhexatriaconta-2,6,10,14,18,22,26,30,34-nonaen-1-yl]benzene-1,4-diol + H2O + NADP+  (cytosol)
   Genes: G-55023

952. _RXN_9226
   2-[(2E,6E,10E,14E,18E,22E)-3,7,11,15,19,23,27-heptamethyloctacosa-2,6,10,14,18,22,26-heptaen-1-yl]-6-methoxyphenol + O2 + NADPH + H+ => 2-[(2E,6E,10E,14E,18E,22E)-3,7,11,15,19,23,27-heptamethyloctacosa-2,6,10,14,18,22,26-heptaen-1-yl]-6-methoxybenzene-1,4-diol + H2O + NADP+  (cytosol)

953. _RXN_8999
   8 Isopentenyl diphosphate + Farnesyl diphosphate => 8 Diphosphate + Di trans poly cis Undecaprenyl diphosphate  (cytosol)
   Genes: G6092

954. _UNDECAPRENYL_DIPHOSPHATASE_RXN
   Di trans poly cis Undecaprenyl diphosphate + H2O => H+ + (2Z,6Z,10Z,14Z,18Z,22Z,26Z,30Z,34E,38E)-3,7,11,15,19,23,27,31,35,39,43-undecamethyltetratetraconta-2,6,10,14,18,22,26,30,34,38,42-undecaen-1-yl phosphate + Phosphate  (cytosol)
   Genes: EG11665 or EG10705 or G6439

955. _FARNESYLTRANSTRANSFERASE_RXN
   Farnesyl diphosphate + Isopentenyl diphosphate => Geranylgeranyl diphosphate + Diphosphate  (cytosol)
   Genes: AT4G36810 or AT2G23800 or AT3G14550 or AT2G18640 or AT1G49530 or G-9077 or GGPS1-C or YPL069C or G-11193 or HS07859 or G-11385 or G-11337 or G-12457 or G-17754 or G-27103 or G-27190 or G-44223 or G-44224 or G-44303

956. _FERREDOXIN__NITRITE_REDUCTASE_RXN
   Nitrite + 8 H+ + 6 Reduced ferredoxin => Ammonia + 6 Oxidized ferredoxin + 2 H2O  (cytosol)
   Genes: SYNPCC7942_1240

957. _1772_RXN
   Nitrate + 2 H+ + 2 Reduced ferredoxin => Nitrite + 2 Oxidized ferredoxin + H2O  (cytosol)
   Genes: G-10230 or G-10231

958. _ACYLCOASYN_RXN
   2,3,4-saturated fatty acid(1-) + CoA + ATP <=> 2,3,4-saturated fatty acyl CoA(4-) + Diphosphate + AMP  (cytosol)
   Genes: AT3G05970 or AT5G27600 or HS07766 or HS06695 or HS05377 or HS02532 or HS00935 or HS01349 or HS15193 or HS04703 or YER015W or EG12357 or EG11530

959. _ENOYL_COA_DELTA_ISOM_RXN
   cis-3-Enoyl-CoA <=> 2,3-trans-enoyl CoA  (cytosol)
   Genes: G-9338 or YLR284C or HS03615 or G1G01-2277 or G7212 or EG10279

960. _RXN_13615
   Decanoyl CoA + ETF-Oxidized + H+ => Trans-Dec-2-enoyl-CoA + ETF-Reduced  (cytosol)
   Genes: G-15308 or HS04089

961. _RXN_13616
   Trans-Dec-2-enoyl-CoA + H2O => (S)-3-Hydroxydecanoyl-CoA  (cytosol)
   Genes: G-15310

962. _RXN_12490
   (S)-3-Hydroxydecanoyl-CoA + NAD+ => 3-Oxodecanoyl-CoA + NADH + H+  (cytosol)
   Genes: G-15310

963. _RXN_13617
   3-Oxodecanoyl-CoA + CoA => Octanoyl-CoA (n-C8:0CoA) + Acetyl-CoA  (cytosol)
   Genes: G-15309

964. _ISOLEUCINE__TRNA_LIGASE_RXN
   TRNA(Ile) + L-Isoleucine + ATP <=> L-Isoleucyl-tRNA(Ile) + Diphosphate + AMP  (cytosol)
   Genes: EG10492

965. _HISTIDPHOS_RXN
   L-Histidinol phosphate + H2O => L-Histidinol + Phosphate  (cytosol)
   Genes: G-10904 or AT4G39120 or G18NG-10362 or EG10727 or EG10445

966. _HISTOLDEHYD_RXN
   L-Histidinol + NAD+ <=> H+ + (2S)-2-amino-3-(1H-imidazol-4-yl)propanal + NADH  (cytosol)
   Genes: EG10447

967. _HISTALDEHYD_RXN
   (2S)-2-amino-3-(1H-imidazol-4-yl)propanal + NAD+ + H2O => 2 H+ + L-Histidine + NADH  (cytosol)
   Genes: EG10447

968. _HISTIDINE_AMMONIA_LYASE_RXN
   L-Histidine <=> Ammonia + Urocanate  (cytosol)
   Genes: G-9038 or G-9037 or HS01466

969. _UROCANATE_HYDRATASE_RXN
   Urocanate + H2O => 3-(5-oxo-1,4-dihydroimidazol-4-yl)propanoic acid  (cytosol)
   Genes: G-303 or G-9042

970. _IMIDAZOLONEPROPIONASE_RXN
   3-(5-oxo-1,4-dihydroimidazol-4-yl)propanoic acid + H2O <=> N-Formimidoyl-L-glutamate  (cytosol)
   Genes: G-304 or G-9043

971. _FORMIMINOGLUTAMATE_DEIMINASE_RXN
   H2O + N-Formimidoyl-L-glutamate <=> Ammonia + N-Formyl-L-glutamate  (cytosol)
   Genes: G-9040

972. _N_FORMYLGLUTAMATE_DEFORMYLASE_RXN
   N-Formyl-L-glutamate + H2O => L-Glutamate + Formate  (cytosol)
   Genes: G-9041

973. _HISTIDINE__TRNA_LIGASE_RXN
   TRNA(His) + L-Histidine + ATP <=> L-Histidyl-tRNA(His) + Diphosphate + AMP  (cytosol)
   Genes: EG10453

974. _ARGININE__TRNA_LIGASE_RXN
   TRNA(Arg) + L-Arginine + ATP <=> L-Arginyl-tRNA(Arg) + Diphosphate + AMP  (cytosol)
   Genes: EG10071

975. _ARGDECARBOX_RXN
   H+ + L-Arginine => CO2 + Agmatine  (cytosol)
   Genes: G-273 or G-7 or G-11428 or G-11429 or G-11430 or G-11431 or G-11432 or G-14582 or G-15131 or HS06971 or EG11501 or EG10959

976. _AGMATINE_DEIMINASE_RXN
   H2O + Agmatine => Ammonia + N-Carbamoylputrescine  (cytosol)
   Genes: G-1821 or G-29 or G-15132

977. _N_CARBAMOYLPUTRESCINE_AMIDASE_RXN
   2 H+ + N-Carbamoylputrescine + H2O => Putrescine + CO2 + Ammonia  (cytosol)
   Genes: G-1261 or G-37 or G-15133

978. _AGMATIN_RXN
   H2O + Agmatine => Urea + Putrescine  (cytosol)
   Genes: G-274 or HS04051 or EG10960

979. _11139_RXN
   L-Malate + NAD+ => Pyruvate + CO2 + NADH  (cytosol)
   Genes: EG10948 or G-44091 or G-17799 or YKL029C

980. _MALIC_NADP_RXN
   L-Malate + NADP+ => Pyruvate + CO2 + NADPH  (cytosol)
   Genes: G7293 or me1

981. _MALATE__COA_LIGASE_RXN
   L-Malate + CoA + ATP <=> Phosphate + (3S)-3-Carboxy-3-hydroxypropanoyl-CoA + ADP  (cytosol)
   Genes: G-3284 or G-3285

982. _AIRCARBOXY_RXN
   5-Aminoimidazole ribonucleotide + CO2 => 5-amino-1-(5-phospho-D-ribosyl)imidazole-4-carboxylate + 2 H+  (cytosol)
   Genes: YOR128C or HS05155

983. _GALACTUROISOM_RXN
   D-Galacturonate <=> D-Tagaturonate  (cytosol)
   Genes: G-15952 or G81

984. _ALTRO_OXIDOREDUCT_RXN
   H+ + NADH + D-Tagaturonate <=> NAD+ + D-Altronate  (cytosol)
   Genes: EG11065

985. _ALTRODEHYDRAT_RXN
   D-Altronate => H2O + 2-Dehydro-3-deoxy-D-gluconate  (cytosol)
   Genes: EG12734

986. _DEOXYGLUCONOKIN_RXN
   2-Dehydro-3-deoxy-D-gluconate + ATP => H+ + 2-Dehydro-3-deoxy-D-gluconate 6-phosphate + ADP  (cytosol)
   Genes: G-3767 or G-12013 or G-15926 or G-15949 or G-44177 or EG12253

987. _111127_RXN
   (4S)-4,6-Dihydroxy-2,5-dioxohexanoate + NADH + H+ <=> 2-Dehydro-3-deoxy-D-gluconate + NAD+  (cytosol)
   Genes: G-12012 or G-43934 or G-44176 or EG12361

988. _GLUCONOLACT_RXN
   D Glucono 1 5 lactone + H2O => H+ + D-Gluconate  (cytosol)
   Genes: G-10110

989. _GLUCONOKIN_RXN
   ATP + D-Gluconate => H+ + 6-Phospho-D-gluconate + ADP  (cytosol)
   Genes: HS14230 or EG12629 or EG12152

990. _GLUCONATE_5_DEHYDROGENASE_RXN
   5-Dehydro-D-gluconate + NADH + H+ <=> D-Gluconate + NAD+  (cytosol)
   Genes: G7892

991. _RXN_5822
   NADP+ + H2O => NAD+ + Phosphate  (cytosol)
   Genes: G-6361 or EG10727

992. _NADPYROPHOSPHAT_RXN
   NAD+ + H2O => AMP + NMN + 2 H+  (cytosol)
   Genes: YGL067W or G-6321 or G-6341

993. _RXN_5841
   NMN + H2O <=> N Ribosylnicotinamide + Phosphate  (cytosol)
   Genes: G-6321 or G-6361 or HS05981

994. _RIBOSYLNICOTINAMIDE_KINASE_RXN
   N Ribosylnicotinamide + ATP => H+ + NMN + ADP  (cytosol)
   Genes: G-6302 or G3O-4113 or EG11335

995. _NMNNUCLEOSID_RXN
   NMN + H2O => D-Ribose 5-phosphate + Nicotinamide + H+  (cytosol)

996. _RIBOKIN_RXN
   ATP + D-Ribose <=> D-Ribose 5-phosphate + ADP + H+  (cytosol)
   Genes: AT1G17160 or EG10818

997. _NICOTINAMID_RXN
   Nicotinamide + H2O => Ammonia + Nicotinate  (cytosol)
   Genes: YGL037C or G-11947 or EG11135

998. _2771_RXN
   H+ + NMN + ATP <=> NAD+ + Diphosphate  (cytosol)
   Genes: G-6301 or G-6302 or G-9458 or YLR328W or YGR010W or HS10701 or HS08173 or HS08953 or EG11335

999. _MYO_INOSITOL_2_DEHYDROGENASE_RXN
   Myo-Inositol + NAD+ <=> 2-Inosose + NADH + H+  (cytosol)
   Genes: G-15937 or BSU39700 or G-15941

1000. _MYO_INOSOSE_2_DEHYDRATASE_RXN
   2-Inosose => H2O + D-2,3-Diketo 4-deoxy-epi-inositol  (cytosol)
   Genes: G-15936 or BSU39720

1001. _RXN_14149
   D-2,3-Diketo 4-deoxy-epi-inositol + H2O => 5-Deoxy glucuronic acid + H+  (cytosol)
   Genes: BSU39730

1002. _RXN_14150
   5-Deoxy glucuronic acid <=> 2-Deoxy-5-keto-D-gluconic acid  (cytosol)
   Genes: BSU39750

1003. _5_DEHYDRO_2_DEOXYGLUCONOKINASE_RXN
   2-Deoxy-5-keto-D-gluconic acid + ATP <=> H+ + 2-Deoxy-5-keto-D-gluconic acid 6-phosphate + ADP  (cytosol)
   Genes: BSU39740

1004. _GDPKIN_RXN
   GDP + ATP <=> GTP + ADP  (cytosol)
   Genes: HS04463 or HS00300 or AT4G09320 or YKL067W or EG10650 or EG10032

1005. _GDPPYPHOSKIN_RXN
   ATP + GDP => AMP + Guanosine 3',5'-bis(diphosphate) + H+  (cytosol)
   Genes: EG10966 or EG10835

1006. _PPGPPSYN_RXN
   Guanosine 3',5'-bis(diphosphate) + H2O => Diphosphate + GDP  (cytosol)
   Genes: EG10966

1007. _GTPPYPHOSKIN_RXN
   ATP + GTP <=> Guanosine 3'-diphosphate 5'-triphosphate + AMP + H+  (cytosol)
   Genes: EG10835

1008. _RXN0_6427
   Guanosine 3'-diphosphate 5'-triphosphate + H2O => GTP + Diphosphate  (cytosol)
   Genes: EG10966

1009. _PPPGPPHYDRO_RXN
   H2O + Guanosine 3'-diphosphate 5'-triphosphate => H+ + Phosphate + Guanosine 3',5'-bis(diphosphate)  (cytosol)
   Genes: EG10413

1010. _4_CARBOXYMUCONOLACTONE_DECARBOXYLASE_RXN
   H+ + (2R)-2-(carboxymethyl)-5-oxo-2,5-dihydrofuran-2-carboxylic acid => CO2 + 5-Oxo-4,5-dihydrofuran-2-acetate  (cytosol)
   Genes: G-2288

1011. _3_OXOADIPATE_ENOL_LACTONASE_RXN
   H2O + 5-Oxo-4,5-dihydrofuran-2-acetate => H+ + 3-Oxoadipate  (cytosol)
   Genes: G-2289

1012. _5512_RXN
   (2R)-2-(carboxymethyl)-5-oxo-2,5-dihydrofuran-2-carboxylic acid => H+ + Cis,cis-Butadiene-1,2,4-tricarboxylate  (cytosol)
   Genes: G-2287 or G-10852

1013. _RXN_9555
   Cis-octadec-11-enoyl-[acyl-carrier protein] (n-C18:1) + H2O <=> (11Z)-octadec-11-enoate + Acyl carrier protein + H+  (periplasm)
   Genes: EG11542

1014. _GTP_CYCLOHYDRO_I_RXN
   GTP + H2O => H+ + Formate + (2R,3S)-3-(2-amino-4-oxo-3,4,7,8-tetrahydropteridin-6-yl)-2,3-dihydroxypropyl tetrahydrogen triphosphate  (cytosol)
   Genes: G-6781 or AT3G07270 or HS05586 or BSU22780 or G-17940 or EG11375

1015. _H2NEOPTERINP3PYROPHOSPHOHYDRO_RXN
   (2R,3S)-3-(2-amino-4-oxo-3,4,7,8-tetrahydropteridin-6-yl)-2,3-dihydroxypropyl tetrahydrogen triphosphate + H2O => H+ + Dihydroneopterin monophosphate + Diphosphate  (cytosol)
   Genes: G-10191 or AT1G68760 or EG11138

1016. _DIHYDRONEOPTERIN_MONO_P_DEPHOS_RXN
   Dihydroneopterin monophosphate + H2O => Dihydroneopterin + Phosphate  (cytosol)

1017. _H2NEOPTERINALDOL_RXN
   Dihydroneopterin => Glycolaldehyde + 6-hydroxymethyl dihydropterin  (cytosol)
   Genes: G-6762 or AT3G11750 or G-15928 or G-34501 or EG11673

1018. _H2PTERIDINEPYROPHOSPHOKIN_RXN
   6-hydroxymethyl dihydropterin + ATP <=> H+ + 6-hydroxymethyl-dihydropterin pyrophosphate + AMP  (cytosol)
   Genes: G-6819 or G-15929 or G-34502 or EG11374

1019. _RXN_10080
   4-Methylcatechol + O2 => (2Z,4Z)-3-methylhexa-2,4-dienedioic acid + 2 H+  (cytosol)
   Genes: G-11012

1020. _RXN_10081
   (2Z,4Z)-3-methylhexa-2,4-dienedioic acid + H+ => (2-methyl-5-oxo-2,5-dihydrofuran-2-yl)acetic acid  (cytosol)
   Genes: G-11013

1021. _549914_RXN
   (2-methyl-5-oxo-2,5-dihydrofuran-2-yl)acetic acid => (3-methyl-5-oxo-2,5-dihydrofuran-2-yl)acetic acid  (cytosol)
   Genes: G-11216

1022. _RXN_10082
   (3-methyl-5-oxo-2,5-dihydrofuran-2-yl)acetic acid => 4-Methyl-3-oxoadipate-enol-lactone  (cytosol)
   Genes: G-11217

1023. _RXN_10083
   4-Methyl-3-oxoadipate-enol-lactone + H2O => 4-Methyl-3-oxoadipate + H+  (cytosol)

1024. _ALDOSE1EPIM_RXN
   Beta D-Galactose <=> D-Galactose  (cytosol)
   Genes: G-4582 or G-4661 or HS07125 or EG11698

1025. _GALACTOKIN_RXN
   D-Galactose + ATP => H+ + Alpha-D-Galactose 1-phosphate + ADP  (cytosol)
   Genes: G-182 or AT3G06580 or G-12066 or HS03112 or EG10363

1026. _RXN_16475
   5 Dehydro 4 deoxy D glucuronate => (3R,4S)-2,3,4-trihydroxy-3,4-dihydro-2H-pyran-6-carboxylic acid  (cytosol)

1027. _53117_RXN
   5 Dehydro 4 deoxy D glucuronate <=> (4S)-4,6-Dihydroxy-2,5-dioxohexanoate  (cytosol)
   Genes: G-14833 or G-43933 or G7463

1028. _NITRITE_REDUCTASE_CYTOCHROME_RXN
   a reduced c-type cytochrome + Nitrite + 2 H+ => Cytochromes-C-Oxidized + Nitric oxide + H2O  (periplasm)
   Genes: G-10242 or G-11739 or G-15265 or G-15278 or G-15395 or G-80456 Closed in the default model.

1029. _NITRIC_OXIDE_REDUCTASE_RXN
   2 a reduced c-type cytochrome + 2 Nitric oxide + 2 H+ => 2 Cytochromes-C-Oxidized + Nitrous oxide + H2O  (periplasm)
   Genes: G-15280 or G-15279 or G-15277 or G-15276 or G-15264 or G-15263 or G-15261 or G-15266 or G-15267 or G-253 or G-254

1030. _RXN_12130
   2 a reduced c-type cytochrome + Nitrous oxide + 2 H+ => 2 Cytochromes-C-Oxidized + Nitrogen + H2O  (periplasm)
   Genes: G-255 or G-80455

1031. _RXN_12171
   Phosphate + Linear maltodextrin => 1-O-phosphono-alpha-D-glucopyranose  (cytosol)
   Genes: G-12579

1032. _RXN_12190
   starch + H2O <=> Linear maltodextrin + Maltose + D-Glucose  (extracellular)
   Genes: G-12577

1033. _111292_RXN
   1,5-Anhydro-D-fructose + NADH + H+ <=> (2R,3S,4R,5R)-2-(hydroxymethyl)oxane-3,4,5-triol + NAD+  (cytosol)
   Genes: G-12574

1034. _RXN_13064
   (2R,3S,4R,5R)-2-(hydroxymethyl)oxane-3,4,5-triol + O2 + FADH2 => D-Mannose + FAD + H2O  (cytosol)

1035. _PROPANEDIOL_DEHYDRATASE_RXN
   (S)-Propane-1,2-diol => Propanal + H2O  (cytosol)
   Genes: G-80415 or STM2040 or STM2041 or STM2042

1036. _RXN_13198
   Propanal + NADH + H+ => 1-Propanol + NAD+  (cytosol)
   Genes: STM2052 or G3O-32155

1037. _RXN_12736
   Propanal + CoA + NAD+ => Propanoyl-CoA + NADH + H+  (cytosol)
   Genes: G-14733 or G-14749 or G185E-7812 or STM2051

1038. _RXN_13614
   1-nonanecarboxylate + ATP + CoA => Decanoyl CoA + AMP + Diphosphate  (cytosol)
   Genes: G-15306 or G-15307

1039. _DEOXYCYTIDINE_KINASE_RXN
   Deoxycytidine + ATP => DCMP + ADP  (cytosol)
   Genes: HS08100 or BSU00140 or AT1G72040

1040. _RXN_7913
   ATP + DCMP => ADP + DCDP  (cytosol)
   Genes: HS08663 or AT5G26667 or G-180 or EG11265

1041. _CYTIDEAM_RXN
   H+ + H2O + Deoxycytidine => Deoxyuridine + Ammonia  (cytosol)
   Genes: HS08334 or AT2G19570 or YLR245C or BSU25300 or EG10137

1042. _DURIDKI_RXN
   Deoxyuridine + ATP => H+ + DUMP + ADP  (cytosol)
   Genes: G-15530 or HS09420 or HS09657 or AT5G23070 or AT3G07800 or AT1G72040 or GJAJ-5254 or EG10994

1043. _ADENYL_KIN_RXN
   AMP + ATP => 2 ADP  (cytosol)
   Genes: HS07943 or YDR226W or AT5G60340 or EG10032

1044. _SYNEPHRINE_DEHYDRATASE_RXN
   (-)-4-hydroxy-alpha-[(methylamino)methyl]benzenemethanol => 4-Hydroxyphenylacetaldehyde + Mma  (cytosol)

1045. _OCTOPAMINE_DEHYDRATASE_RXN
   1-(4-Hydroxyphenyl)-2-aminoethanol => 4-Hydroxyphenylacetaldehyde + Ammonia  (cytosol)

1046. _RXN6666_4
   Dopamine + H2O + O2 => 3,4-Dihydroxyphenylacetaldehyde + Ammonia + Hydrogen peroxide  (cytosol)
   Genes: HS01798 or G-17923 or G-17924

1047. _RXN6666_5
   3,4-Dihydroxyphenylacetaldehyde + NAD+ + H2O => 2 H+ + 3-4-Dihydroxyphenylacetate + NADH  (cytosol)
   Genes: HS01061

1048. _RXN_5821
   Tyramine + O2 + H2O => 4-Hydroxyphenylacetaldehyde + Ammonia + Hydrogen peroxide  (cytosol)
   Genes: G-17923 or G-17924

1049. _GTP_CYCLOHYDRO_II_RXN
   GTP + 3 H2O => 2,5-Diamino-6-(ribosylamino)-4-(3H)-pyrimidinone 5'-phosphate + Formate + Diphosphate + 2 H+  (cytosol)
   Genes: YBL033C or AT5G64300 or G-34500 or G-58286 or EG11331

1050. _RXN_15730
   2,5-Diamino-6-(ribosylamino)-4-(3H)-pyrimidinone 5'-phosphate => Dihydroneopterin monophosphate + H2O  (cytosol)
   Genes: G-34499

1051. _RIBOFLAVINSYNDEAM_RXN
   H+ + H2O + 2,5-Diamino-6-(ribosylamino)-4-(3H)-pyrimidinone 5'-phosphate <=> 5-Amino-6-(5'-phosphoribosylamino)uracil + Ammonia  (cytosol)
   Genes: AT4G20960 or G-58287 or EG11321

1052. _RIBOFLAVINSYNREDUC_RXN
   5-Amino-6-(5'-phosphoribosylamino)uracil + NADPH + H+ <=> 5-Amino-6-(5'-phosphoribitylamino)uracil + NADP+  (cytosol)
   Genes: G-15493 or G-58287 or EG11321

1053. _RIBOPHOSPHAT_RXN
   5-Amino-6-(5'-phosphoribitylamino)uracil + H2O => 4-(1-D-Ribitylamino)-5-aminouracil + Phosphate  (cytosol)
   Genes: BSU04040 or G6442 or EG11202

1054. _RXN_9533
   (R)-3-Hydroxydodecanoyl-[acyl-carrier protein] <=> Trans-Dodec-2-enoyl-[acyl-carrier protein] + H2O  (cytosol)
   Genes: G185E-6762 or G-44009 or G66-33210 or EG11284

1055. _RXN_16614
   Trans-Dodec-2-enoyl-[acyl-carrier protein] <=> 3Z-dodec-3-enoyl-ACPs  (cytosol)
   Genes: G-44009

1056. _RXN0_5225
   N-(N-acetyl-4-O-(2-(acetylamino)-2-deoxy-beta-D-glucopyranosyl)-1,6-anhydro-beta-muramoyl)-L-alanyl-D-gamma-glutamyl-(6R)-6-carboxy-L-lysyl-D-alanine + H2O <=> N-Acetyl-D-glucosamine(anhydrous)N-Acetylmuramic acid + CPD0-1082  (cytosol)
   Genes: G-55111 or G6452 or EG10041

1057. _RXN0_5226
   N-Acetyl-D-glucosamine(anhydrous)N-Acetylmuramic acid + H2O <=> 2-Acetamido-2-deoxy-D-glucose + (2R)-2-{[(1R,2S,3R,4R,5R)-4-(acetylamino)-2-hydroxy-6,8-dioxabicyclo[3.2.1]oct-3-yl]oxy}propanoic acid  (cytosol)
   Genes: G-55108 or G6567

1058. _RXN0_4621
   (2R)-2-{[(1R,2S,3R,4R,5R)-4-(acetylamino)-2-hydroxy-6,8-dioxabicyclo[3.2.1]oct-3-yl]oxy}propanoic acid + ATP + H2O <=> H+ + N-acetylmuramate 6-phosphate + ADP  (cytosol)
   Genes: G-55107 or G6880

1059. _RXN0_4641
   N-acetylmuramate 6-phosphate + H2O => N-Acetyl-D-glucosamine 6-phosphate + D-Lactate  (cytosol)
   Genes: G7263

1060. _RXN0_6485
   H2O => CPD0-2350 + CPD0-2352  (cytosol)
   Genes: EG10859

1061. _RXN0_6481
   CPD0-2352 + Phosphate => CPD0-2354 + Ribonucleoside diphosphate  (cytosol)

1062. _RXN0_6483
   CPD0-2352 <=> CPD0-2354 + ribonucleoside 5'-monophosphate  (cytosol)
   Genes: EG11547 or EG10858

1063. _RXN0_6480
   CPD0-2354 + H2O => an uncharged tRNA + a tRNA fragment  (cytosol)
   Genes: EG10862 or EG30069

1064. _31265_RXN
   CPD0-2352 + H2O => CPD0-2353 + a tRNA fragment  (cytosol)
   Genes: EG10862 or EG30069

1065. _RXN0_6484
   CPD0-2353 => an uncharged tRNA + a nucleoside 5'-monophosphate  (cytosol)
   Genes: EG11547 or EG10858

1066. _RXN0_6479
   CPD0-2351 + H2O <=> CPD0-2352 + a nucleoside 5'-monophosphate  (cytosol)
   Genes: EG11620 or EG10743

1067. _RXN0_6482
   CPD0-2353 + Phosphate => an uncharged tRNA + Ribonucleoside diphosphate  (cytosol)

1068. _RXN0_6478
   H2O => CPD0-2350 + CPD0-2351  (cytosol)
   Genes: EG10859

1069. _RXN0_4222
   CPD0-2351 + H2O => CPD0-2354 + ribonucleoside 5'-monophosphate  (cytosol)
   Genes: G7175

1070. _RXN0_6732
   PHOSPHONOMETHYL GROUP + ATP => UXNHAIRVTPGNPL-KVTDHHQDSA-J + Adenine  (cytosol)
   Genes: EG10718 or EG10716 or EG10717 or EG10721

1071. _RXN0_6733
   UXNHAIRVTPGNPL-KVTDHHQDSA-J + H2O => 1-O-(methylphosphinato)-5-O-phosphonato-alpha-D-ribofuranose + Diphosphate + H+  (cytosol)
   Genes: EG10722

1072. _RXN_16685
   CPD-17927 <=> CPD-17985 + Di trans poly cis Undecaprenyl diphosphate + H+  (periplasm)

1073. _RXN_16691
   CPD-17969 <=> CPD-18809 + H+ + Di trans poly cis Undecaprenyl diphosphate  (periplasm)

1074. _RXN_16687
   CPD-17926 <=> CPD-17986 + Di trans poly cis Undecaprenyl diphosphate + H+  (periplasm)

1075. _RXN_16690
   CPD-17947 <=> CPD-17988 + Di trans poly cis Undecaprenyl diphosphate + H+  (periplasm)

1076. _RXN_16689
   CPD-17932 <=> CPD0-2579 + Di trans poly cis Undecaprenyl diphosphate + H+  (periplasm)

1077. _RXN_16688
   CPD-17968 <=> CPD-17987 + Di trans poly cis Undecaprenyl diphosphate + H+  (periplasm)

1078. _RXN_16649
   CPD-17927 + H2O <=> CPD-17926 + D-Alanine  (periplasm)
   Genes: EG10203 or EG10201 or EG11893 or EG12867 or EG10202 or EG10748 or EG10605 or G7265

1079. _RXN_16665
   CPD-17926 + Glycine <=> CPD-17969 + D-Alanine  (periplasm)
   Genes: EG11253

1080. _RXN_16664
   CPD-17926 + H2O <=> CPD-17968 + D-Alanine  (periplasm)
   Genes: EG11253

1081. _RXN_16660
   CPD-17926 + CPD-17931 <=> CPD-17947 + D-Alanine  (periplasm)
   Genes: EG11253 or G6904

1082. _RXN_16659
   CPD-17927 + CPD-17931 <=> CPD-17932 + D-Alanine  (periplasm)
   Genes: EG10748 or EG10605 or EG10341 or EG10606

1083. _RXNMETA_12672
   3'-phosphoadenosine 5'-{3-[(3R)-4-({3-[(2-{[3,8-dioxooct-5-enoyl]sulfanyl}ethyl)amino]-3-oxopropyl}amino)-3-hydroxy-2,2-dimethyl-4-oxobutyl] dihydrogen diphosphate} + NADP+ + H2O => 3-oxo-5,6-dehydrosuberyl-CoA + NADPH + 2 H+  (cytosol)
   Genes: G6708

1084. _RXNMETA_12671
   3'-phosphoadenosine 5'-{3-[(3R)-4-({3-[(2-{[3,8-dioxooct-5-enoyl]sulfanyl}ethyl)amino]-3-oxopropyl}amino)-3-hydroxy-2,2-dimethyl-4-oxobutyl] dihydrogen diphosphate} => 2-oxepin-2(3H)-ylideneacetyl-CoA + H2O  (cytosol)
   Genes: G6708

1085. _RXN0_6510
   2-(1,2-epoxy-1,2-dihydrophenyl)acetyl-CoA <=> 2-oxepin-2(3H)-ylideneacetyl-CoA  (cytosol)
   Genes: G-12262

1086. _RXN_9655
   (R)-3-Hydroxydecanoyl-[acyl-carrier protein] <=> Trans-Dec-2-enoyl-[acyl-carrier protein] + H2O  (cytosol)
   Genes: G185E-6762 or G-44021 or G66-33210 or EG11284 or EG10273

1087. _53314_RXN
   Trans-Dec-2-enoyl-[acyl-carrier protein] <=> Cis-delta-3-decenoyl-ACPs  (cytosol)
   Genes: G-44020 or G-44021 or HP0773 or EG10273

1088. _RXN1G_1151
   2 CPD1G-1353 <=> CPD1G-854 + (Glc)2  (periplasm)
   Genes: G185E-8100 or G185E-6081 or G185E-4246

1089. _RXN1G_1150
   2 CPD1G-1346 <=> CPD1G-853 + (Glc)2  (periplasm)
   Genes: G185E-8100 or G185E-6081 or G185E-4246

1090. _RXN1G_1149
   2 CPD1G-1345 <=> CPD1G-852 + (Glc)2  (periplasm)
   Genes: G185E-8100 or G185E-6081 or G185E-4246

1091. _AMP_DEPHOSPHORYLATION_RXN
   AMP + H2O => Adenosine + Phosphate  (cytosol)
   Genes: HS04074 or HS05981 or EG10727

1092. _TYROSINE__TRNA_LIGASE_RXN
   TRNA(Tyr) + L-Tyrosine + ATP <=> L-Tyrosyl-tRNA(Tyr) + Diphosphate + AMP  (cytosol)
   Genes: EG11043

1093. _LEUCINE__TRNA_LIGASE_RXN
   TRNA(Leu) + L-Leucine + ATP <=> L-Leucyl-tRNA(Leu) + Diphosphate + AMP  (cytosol)
   Genes: EG10532

1094. _BETA_GLUCURONID_RXN
   Acceptor beta-D-glucuronoside + H2O <=> D-Glucuronate + Alcohol  (cytosol)
   Genes: G-58340 or EG11055

1095. _RXN_14693
   D-Glucuronate <=> gluconuronate  (cytosol)

1096. _GLUCUROISOM_RXN
   gluconuronate <=> D-Fructuronate  (cytosol)
   Genes: G-15952 or G81

1097. _MANNONOXIDOREDUCT_RXN
   D-Fructuronate + NADH + H+ <=> D-Mannonate + NAD+  (cytosol)
   Genes: G-15947 or EG20248

1098. _MANNONDEHYDRAT_RXN
   D-Mannonate => H2O + 2-Dehydro-3-deoxy-D-gluconate  (cytosol)
   Genes: G-15948 or EG11066

1099. _111264_RXN
   L-Idonate + NAD+ <=> 5-Dehydro-D-gluconate + NADH + H+  (cytosol)
   Genes: G7893

1100. _GENTISATE_12_DIOXYGENASE_RXN
   2,5-dihydroxybenzoate + O2 => (2Z)-4,6-dioxohept-2-enedioate + H+  (cytosol)
   Genes: G-55119 or G-11272 or G-12238 or G-18033 or G-18034

1101. _MALEYLPYRUVATE_ISOMERASE_RXN
   (2Z)-4,6-dioxohept-2-enedioate <=> 3-Fumarylpyruvate  (cytosol)
   Genes: G-11273 or G18NG-12642

1102. _RXN_10445
   3-Fumarylpyruvate + H2O => H+ + Fumarate + Pyruvate  (cytosol)
   Genes: G-11274 or G-15154

1103. _TOLUENE_4_MONOOXYGENASE_RXN
   Toluene + O2 + NADH + H+ => P-Cresol + H2O + NAD+  (cytosol)
   Genes: G-1761 or G-1762 or G-1764 or G-1767 or G-1766 or G-1765 or G-8708 or G-8707 or G-8706 or G-8703 or G-8704 or G-8705

1104. _AMINEPHEN_RXN
   Phenethylamine + O2 + H2O => Phenylacetaldehyde + Ammonia + Hydrogen peroxide  (cytosol)
   Genes: G-10406 or EG13139

1105. _PHENDEHYD_RXN
   Phenylacetaldehyde + H2O + NAD+ => Phenylacetic acid + NADH + 2 H+  (cytosol)
   Genes: G-11841 or G-38 or G-12088 or G-14769 or HS01061 or G7961

1106. _RXN_10819
   Phenylacetic acid + ATP + CoA <=> Phenylacetyl-CoA + AMP + Diphosphate  (cytosol)
   Genes: G-9384 or G-44233

1107. _RXN0_2042
   Phenylacetyl-CoA + O2 + NADPH + H+ <=> 2-(1,2-epoxy-1,2-dihydrophenyl)acetyl-CoA + NADP+ + H2O  (cytosol)
   Genes: G-12258 or G-12259 or G-12260 or G-12261 or G6710 or G6711 or G6709 or G6713

1108. _SALICYLATE_1_MONOOXYGENASE_RXN
   2 H+ + Salicylate + O2 + NADH => Catechol + CO2 + H2O + NAD+  (cytosol)
   Genes: G-9821 or G-10948 or G-11011

1109. _CATECHOL_12_DIOXYGENASE_RXN
   Catechol + O2 => 2 H+ + Cis,cis-Muconate  (cytosol)
   Genes: G-2485 or G-11012 or G-11205

1110. _MUCONATE_CYCLOISOMERASE_RXN
   H+ + Cis,cis-Muconate <=> (+)-Muconolactone  (cytosol)
   Genes: G-2486 or G-11013 or G-11206

1111. _MUCONOLACTONE_DELTA_ISOMERASE_RXN
   (+)-Muconolactone => 5-Oxo-4,5-dihydrofuran-2-acetate  (cytosol)
   Genes: G-2487 or G-11207 or G-11218

1112. _CATECHOL_23_DIOXYGENASE_RXN
   Catechol + O2 => 2-Hydroxymuconate semialdehyde + H+  (cytosol)
   Genes: G-2481

1113. _RXN_8527
   2-Hydroxymuconate semialdehyde + H2O + NAD+ => 2-Hydroxymuconate + NADH + 2 H+  (cytosol)
   Genes: G-2482 or G-11543

1114. _RXN_8529
   2-Hydroxymuconate <=> (3E)-2-oxohex-3-enedioic acid  (cytosol)
   Genes: G-9772 or G-11544 or G-11245

1115. _41177_RXN
   (3E)-2-oxohex-3-enedioic acid + H+ => (2Z)-2-hydroxypenta-2,4-dienoic acid + CO2  (cytosol)
   Genes: G-9773 or G-10165 or G-11252 or G-11545 or G-11246

1116. _OHMETPYRKIN_RXN
   ATP + 4-Amino-5-hydroxymethyl-2-methylpyrimidine => H+ + ADP + 4-Amino-2-methyl-5-phosphomethylpyrimidine  (cytosol)
   Genes: AT1G22940 or BSU11710 or G3O-33466 or G3O-34143 or G7259 or G7135

1117. _UDPKIN_RXN
   UDP + ATP <=> UTP + ADP  (cytosol)
   Genes: HS04463 or HS00300 or AT4G09320 or YKL067W or EG10650 or EG10032

1118. _CYTIKIN_RXN
   Cytidine + ATP => CMP + ADP + H+  (cytosol)
   Genes: HS05429 or HS07003 or YNR012W or G-44363 or EG11701

1119. _CYTIDEAM2_RXN
   H+ + H2O + Cytidine => Uridine + Ammonia  (cytosol)
   Genes: AT2G19570 or HS08334 or YLR245C or BSU25300 or EG10137

1120. _URIDINE_NUCLEOSIDASE_RXN
   Uridine + H2O => D-Ribose + Uracil  (cytosol)
   Genes: AT2G36310 or YDR400W or EG11082 or EG12030 or G6358

1121. _ADDALT_RXN
   H+ + H2O + Deoxyadenosine => Ammonia + Deoxyinosine  (cytosol)
   Genes: HS02191 or EG10030

1122. _SULFATE_ADENYLYLTRANS_RXN
   H+ + Sulfate + ATP => Adenosine 5'-phosphosulfate + Diphosphate  (cytosol)
   Genes: YJR010W or AT3G22890 or AT4G14680 or AT5G43780 or AT1G19920 or G-9568 or G-9596 or G-12367 or G-12420 or G-12421 or HS07544 or HS06566 or G-18001 or G-18002 or EG10194 or EG10186

1123. _ADENYLYLSULFKIN_RXN
   Adenosine 5'-phosphosulfate + ATP <=> H+ + 3'-Phosphoadenylyl sulfate + ADP  (cytosol)
   Genes: YKL001C or AT2G14750 or AT4G39940 or HS07544 or HS06566 or EG10185

1124. _PYRIDOXKIN_RXN
   Pyridoxal + ATP => Pyridoxal 5'-phosphate + H+ + ADP  (cytosol)
   Genes: G-15543 or G-15544 or G3O-10 or HS08466 or G6879 or G7259

1125. _PYRAMKIN_RXN
   ATP + Pyridoxamine <=> H+ + ADP + Pyridoxamine 5'-phosphate  (cytosol)
   Genes: G3O-10 or HS08466 or G7259

1126. _PMPOXI_RXN
   O2 + H2O + Pyridoxamine 5'-phosphate => Ammonia + Hydrogen peroxide + Pyridoxal 5'-phosphate  (cytosol)
   Genes: G-15540 or YBR035C or HS03105 or EG11487

1127. _PNKIN_RXN
   ATP + Pyridoxine => H+ + ADP + Pyridoxine 5'-phosphate  (cytosol)
   Genes: G3O-10 or HS08466 or G7259

1128. _NAD_KIN_RXN
   NAD+ + ATP <=> H+ + NADP+ + ADP  (cytosol)
   Genes: AT3G21070 or AT1G21640 or G3O-31684 or G3O-30162 or G3O-34081 or HS00233 or EG12192

1129. _RXN_15838
   Nitrite + 2 H+ + a reduced c-type cytochrome => Nitric oxide + Cytochromes-C-Oxidized + H2O  (periplasm)
   Genes: G-250 Closed in the default model.

1130. _RXN_8506
   NAD+ + FADH2 <=> FAD + NADH + 2 H+  (cytosol)
   Genes: G-11234 or G-11526 or G-80420 or G-80421 or G-80422 or EG10334

1131. _ACYL_COA_DEHYDROGENASE_NADP__RXN
   Palmitoyl-CoA (n-C16:0CoA) => Acyl-CoA  (cytosol)

1132. _DM_ATP_cy
   ATP + H2O => ADP + Phosphate + H+  (cytosol)

1133. _ou_CH4
   Methane (_CH4_ou) => Methane (_CH4_ex)  (extracellular)

1134. _ou_METOH
   Methanol (_METOH_ou) <=> Methanol (_METOH_ex)  (extracellular)

1135. _ou_O2
   O2 (_OXYGEN_MOLECULE_ou) => O2 (_OXYGEN_MOLECULE_ex)  (extracellular)

1136. _ou_NO3
   Nitrate (_NITRATE_ou) => Nitrate (_NITRATE_ex)  (extracellular)

1137. _ou_Pi
   Phosphate (_Pi_ou) => Phosphate (_Pi_ex)  (extracellular)

1138. _ou_FE_2
   Fe2+ (_FE_2_ou) => Fe2+ (_FE_2_ex)  (extracellular)

1139. _ou_NA_
   Sodium (_NA__ou) => Sodium (_NA__ex)  (extracellular)

1140. _ou_MG_2
   Magnesium (_MG_2_ou) => Magnesium (_MG_2_ex)  (extracellular)

1141. _ou_CO_2
   Co2+ (_CO_2_ou) => Co2+ (_CO_2_ex)  (extracellular)

1142. _ou_CL_
   Chloride (_CL__ou) => Chloride (_CL__ex)  (extracellular)

1143. _ou_SO4
   Sulfate (_SULFATE_ou) => Sulfate (_SULFATE_ex)  (extracellular)

1144. _RXN_17391
   CPD-17989 => N-(N-acetyl-4-O-(2-(acetylamino)-2-deoxy-beta-D-glucopyranosyl)-1,6-anhydro-beta-muramoyl)-L-alanyl-D-gamma-glutamyl-(6R)-6-carboxy-L-lysyl-D-alanine  (periplasm)
   Genes: EG11373 or EG10950 or EG10246 or G7533 or G7410 or G7457 or G6622

1145. _ALKANE_1_MONOOXYGENASE_RXN
   CH3-[CH2]6-CH3 + O2 + 2 H+ + 2 Reduced rubredoxin <=> 1-Octanol + 2 Oxidized rubredoxin + H2O  (cytosol)
   Genes: G185E-7526 or G185E-7524 or G-109 or G-2904 or G-2902

1146. _RUBREDOXIN__NAD__REDUCTASE_RXN
   NADH + Oxidized rubredoxin <=> NAD+ + Reduced rubredoxin + H+  (cytosol)
   Genes: G-2906 or G-109